KBase model GCF_000091325.1: Reactions with no subsystem (part 1 of 2)
Organism: Shewanella violacea DSS12
201 reactions and 197 genes.

1. FACOAL160(ISO) (rxn05250_c0), EC 6.2.1.3
   ATP + CoA + fa6 → PPi + AMP + fa6coa  (cytosol)
   Genes: SVI_RS19300 and SVI_RS11745 and SVI_RS09985 and SVI_RS13300 and SVI_RS16745 and SVI_RS20325 and SVI_RS20830

2. isohexadecanoyl-1-acylglycerol-3-phosphate O-acyltransferase (rxn10219_c0), EC 2.3.1.51
   fa6coa + 1-isohexadecanoyl-sn-glycerol 3-phosphate → CoA + H+ + 1,2-diisohexadecanoyl-sn-glycerol 3-phosphate  (cytosol)
   Genes: SVI_RS01640 and SVI_RS19855 and SVI_RS18645 and SVI_RS18650

3. isohexadecanoyl-phosphatidate cytidylyltransferase (rxn10225_c0), EC 2.7.7.41
   CTP + 1,2-diisohexadecanoyl-sn-glycerol 3-phosphate ⇌ PPi + H+ + CDP-1,2-diisohexadecanoylglycerol  (cytosol)
   Genes: SVI_RS05785

4. isohexadecanoyl-CDPdiacylglycerol-serine O-phosphatidyltransferase (rxn10231_c0), EC 2.7.8.8
   L-Serine + CDP-1,2-diisohexadecanoylglycerol → CMP + 2 H+ + Diisohexadecanoylphosphatidylserine  (cytosol)
   Genes: SVI_RS09795 and SVI_RS16180

5. isohexadecanoyl-phosphatidylserine decarboxylase (rxn10237_c0), EC 4.1.1.65
   2 H+ + Diisohexadecanoylphosphatidylserine ⇌ CO2 + Diisohexadecanoylphosphatidylethanolamine  (cytosol)
   Genes: SVI_RS02220

6. isohexadecanoyl-CDPdiacylglycerol:sn-glycerol-3-phosphate 3-phosphatidyltransferase (rxn10264_c0), EC 2.7.8.5
   Glycerol-3-phosphate + CDP-1,2-diisohexadecanoylglycerol ⇌ CMP + Diisohexadecanoylphosphatidylglycerophosphate  (cytosol)
   Genes: SVI_RS08845

7. isohexadecanoyl-Phosphatidylglycerophosphate phosphohydrolase (rxn10270_c0), EC 3.1.3.27
   H2O + Diisohexadecanoylphosphatidylglycerophosphate → Phosphate + H+ + Diisohexadecanoylphosphatidylglycerol  (cytosol)
   Genes: SVI_RS15080 or (SVI_RS15845 and SVI_RS18220)

8. isohexadecanoyl-cardiolipin synthase (rxn10342_c0)
   2 Diisohexadecanoylphosphatidylglycerol ⇌ Glycerol + Isohexadecanoylcardiolipin (B. subtilis)  (cytosol)
   Genes: SVI_RS09635

9. stearoyl-cardiolipin synthase (rxn10336_c0)
   2 Phosphatidylglycerol dioctadecanoyl ⇌ Glycerol + Stearoylcardiolipin (B. subtilis)  (cytosol)
   Genes: SVI_RS09635

10. isoheptadecanoyl-cardiolipin synthase (rxn10337_c0)
   2 Diisoheptadecanoylphosphatidylglycerol ⇌ Glycerol + Isoheptadecanoylcardiolipin (B. subtilis)  (cytosol)
   Genes: SVI_RS09635

11. anteisoheptadecanoyl-cardiolipin synthase (rxn10338_c0)
   2 Dianteisoheptadecanoylphosphatidylglycerol ⇌ Glycerol + Anteisoheptadecanoylcardiolipin (B. subtilis)  (cytosol)
   Genes: SVI_RS09635

12. myristoyl-cardiolipin synthase (rxn10335_c0)
   2 Phosphatidylglycerol ditetradecanoyl ⇌ Glycerol + Myristoylcardiolipin (B. subtilis)  (cytosol)
   Genes: SVI_RS09635

13. isopentadecanoyl-cardiolipin synthase (rxn10340_c0)
   2 Diisopentadecanoylphosphatidylglycerol ⇌ Glycerol + Isopentadecanoylcardiolipin (B. subtilis)  (cytosol)
   Genes: SVI_RS09635

14. palmitoyl-cardiolipin synthase (rxn10334_c0)
   2 Phosphatidylglycerol dihexadecanoyl ⇌ Glycerol + Palmitoylcardiolipin (B. subtilis)  (cytosol)
   Genes: SVI_RS09635

15. isotetradecanoyl-cardiolipin synthase (rxn10339_c0)
   2 Diisotetradecanoylphosphatidylglycerol ⇌ Glycerol + Isotetradecanoylcardiolipin (B. subtilis)  (cytosol)
   Genes: SVI_RS09635

16. anteisopentadecanoyl-cardiolipin synthase (rxn10341_c0)
   2 Dianteisopentadecanoylphosphatidylglycerol ⇌ Glycerol + Anteisopentadecanoylcardiolipin (B. subtilis)  (cytosol)
   Genes: SVI_RS09635

17. GramNegativeBiomass auto biomass (bio1_biomass)
   35.5403 H2O + 40.1102 ATP + 0.00309647 NAD + 0.00309647 NADP + 0.00309647 CoA + 0.00309647 FAD + 0.00309647 Pyridoxal phosphate + 0.00309647 S-Adenosyl-L-methionine + 0.219088 L-Glutamate + 0.00309647 Heme + 0.00309647 Mn2+ + 0.50987 Glycine + 0.00309647 Zn2+ + 0.427934 L-Alanine + 0.135407 GTP + 0.285438 L-Lysine + 0.200831 L-Aspartate + 0.00309647 GSH + 0.00309647 Sulfate + 0.246697 L-Arginine + 0.0841036 CTP + 0.219088 L-Glutamine + 0.179456 L-Serine + 0.00309647 TPP + 0.00309647 Cu2+ + 0.127801 L-Methionine + 0.0908319 UTP + 0.00309647 Ca2+ + 0.0472019 L-Tryptophan + 0.154519 L-Phenylalanine + 0.120677 L-Tyrosine + 0.0761465 L-Cysteine + 0.00309647 Tetrahydrofolate + 0.00309647 Cl- + 0.375389 L-Leucine + 0.0177198 dATP + 0.00309647 Putrescine + 0.0792636 L-Histidine + 0.184355 L-Proline + 0.200831 L-Asparagine + 0.00309647 Co2+ + 0.352233 L-Valine + 0.211073 L-Threonine + 0.00309647 Calomide + 0.00309647 10-Formyltetrahydrofolate + 0.00309647 K+ + 0.00309647 Riboflavin + 0.0143233 dGTP + 0.00309647 Mg + 0.00309647 Spermidine + 0.241799 L-Isoleucine + 0.00309647 5-Methyltetrahydrofolate + 0.0143233 dCTP + 0.0177198 TTP + 0.00309647 Siroheme + 0.0250106 Bactoprenyl diphosphate + 0.00309647 Fe2+ + 0.00309647 fe3 + 0.00309647 ACP + 0.00309647 2-Demethylmenaquinone 8 + 0.0250106 core oligosaccharide lipid A + 0.00309647 Menaquinone 8 + 0.010648 phosphatidylethanolamine dioctadecanoyl + 0.010648 Phosphatidylglycerol dioctadecanoyl + 0.00309647 Ubiquinone-8 + 0.0250106 Peptidoglycan polymer (n subunits) + 0.010648 Diisoheptadecanoylphosphatidylethanolamine + 0.010648 Dianteisoheptadecanoylphosphatidylethanolamine + 0.010648 Diisoheptadecanoylphosphatidylglycerol + 0.010648 Dianteisoheptadecanoylphosphatidylglycerol + 0.010648 Stearoylcardiolipin (B. subtilis) + 0.010648 Isoheptadecanoylcardiolipin (B. subtilis) + 0.010648 Anteisoheptadecanoylcardiolipin (B. subtilis) + Protein biosynthesis + DNA replication + RNA transcription → 40 ADP + 39.9969 Phosphate + 0.484604 PPi + 40 H+ + 0.00309647 Dimethylbenzimidazole + 0.00309647 Cobinamide + Biomass + 0.00309647 apo-ACP + 0.0250106 Peptidoglycan polymer (n-1 subunits)  (cytosol)

18. Peptidoglycan subunit synthesis (rxn10199_c0)
   Undecaprenyl-diphospho-N-acetylmuramoyl--N-acetylglucosamine-L-ala-D-glu-meso-2-6-diaminopimeloyl-D-ala-D-ala + Peptidoglycan polymer (n-1 subunits) ⇌ Bactoprenyl diphosphate + Peptidoglycan polymer (n subunits)  (cytosol)
   Genes: SVI_RS17050 and SVI_RS18915

19. isohexadecanoyl-Diacylglycerol kinase (rxn10258_c0), EC 2.7.1.107
   ATP + 1,2-Diisohexadecanoyl-sn-glycerol ⇌ ADP + 1,2-diisohexadecanoyl-sn-glycerol 3-phosphate  (cytosol)
   Genes: SVI_RS12150

20. isohexadecanoyl-glycerol-3-phosphate O-acyltransferase (rxn10210_c0), EC 2.3.1.15
   Glycerol-3-phosphate + fa6coa → CoA + 1-isohexadecanoyl-sn-glycerol 3-phosphate  (cytosol)
   Genes: SVI_RS00905 or (SVI_RS04155 and SVI_RS12075)

21. 14-methyl-pentadecanoyl-ACP:[acyl-carrier-protein] transferase (rxn05456_c0), EC 2.3.1.0
   CoA + 2 H+ + 14-methyl-pentadecanoyl-ACP ⇌ fa6coa + ACP  (cytosol)
   Genes: SVI_RS12065

22. [Acyl-carrier-protein] acetyltransferase (rxn05457_c0)
   CoA + Myristoyl-ACP ⇌ Myristoyl-CoA + ACP  (cytosol)
   Genes: SVI_RS12065

23. myristoyl-glycerol-3-phosphate O-acyltransferase (rxn10203_c0), EC 2.3.1.15
   Glycerol-3-phosphate + Myristoyl-CoA → CoA + 1-tetradecanoyl-sn-glycerol 3-phosphate  (cytosol)
   Genes: SVI_RS00905 or (SVI_RS04155 and SVI_RS12075)

24. myristoyl-1-acylglycerol-3-phosphate O-acyltransferase (rxn10212_c0), EC 2.3.1.51
   H+ + Myristoyl-CoA + 1-tetradecanoyl-sn-glycerol 3-phosphate → CoA + 1,2-ditetradecanoyl-sn-glycerol 3-phosphate  (cytosol)
   Genes: SVI_RS01640 and SVI_RS19855 and SVI_RS18645 and SVI_RS18650

25. stearyl-ACP:[acyl-carrier-protein] transferase (rxn05459_c0), EC 2.3.1.3
   CoA + H+ + Octodecanoyl-ACP ⇌ strcoa + ACP  (cytosol)
   Genes: SVI_RS12065

26. stearoyl-1-acylglycerol-3-phosphate O-acyltransferase (rxn10213_c0), EC 2.3.1.51
   H+ + strcoa + 1-octadecanoyl-sn-glycerol 3-phosphate → CoA + 1,2-dioctadecanoyl-sn-glycerol 3-phosphate  (cytosol)
   Genes: SVI_RS19855 and SVI_RS01640 and SVI_RS18645 and SVI_RS18650

27. 13-methyl-tetra-decanoyl-ACP:[acyl-carrier-protein] transferase (rxn05453_c0), EC 2.3.1.0
   CoA + 2 H+ + 13-methyl-tetra-decanoyl-ACP ⇌ fa3coa + ACP  (cytosol)
   Genes: SVI_RS12065

28. isopentadecanoyl-glycerol-3-phosphate O-acyltransferase (rxn10208_c0), EC 2.3.1.15
   Glycerol-3-phosphate + fa3coa → CoA + 1-isopentadecanoyl-sn-glycerol 3-phosphate  (cytosol)
   Genes: SVI_RS00905 or (SVI_RS04155 and SVI_RS12075)

29. isopentadecanoyl-1-acylglycerol-3-phosphate O-acyltransferase (rxn10217_c0), EC 2.3.1.51
   fa3coa + 1-isopentadecanoyl-sn-glycerol 3-phosphate → CoA + H+ + 1,2-diisopentadecanoyl-sn-glycerol 3-phosphate  (cytosol)
   Genes: SVI_RS01640 and SVI_RS19855 and SVI_RS18645 and SVI_RS18650

30. isopentadecanoyl-Diacylglycerol kinase (rxn10256_c0), EC 2.7.1.107
   ATP + 1,2-Diisopentadecanoyl-sn-glycerol ⇌ ADP + 1,2-diisopentadecanoyl-sn-glycerol 3-phosphate  (cytosol)
   Genes: SVI_RS12150

31. isopentadecanoyl-phosphatidate cytidylyltransferase (rxn10223_c0), EC 2.7.7.41
   CTP + 1,2-diisopentadecanoyl-sn-glycerol 3-phosphate ⇌ PPi + H+ + CDP-1,2-diisopentadecanoylglycerol  (cytosol)
   Genes: SVI_RS05785

32. isopentadecanoyl-CDPdiacylglycerol:sn-glycerol-3-phosphate 3-phosphatidyltransferase (rxn10262_c0), EC 2.7.8.5
   Glycerol-3-phosphate + CDP-1,2-diisopentadecanoylglycerol ⇌ CMP + Diisopentadecanoylphosphatidylglycerophosphate  (cytosol)
   Genes: SVI_RS08845

33. isopentadecanoyl-Phosphatidylglycerophosphate phosphohydrolase (rxn10268_c0), EC 3.1.3.27
   H2O + Diisopentadecanoylphosphatidylglycerophosphate → Phosphate + H+ + Diisopentadecanoylphosphatidylglycerol  (cytosol)
   Genes: SVI_RS15080 or (SVI_RS15845 and SVI_RS18220)

34. isopentadecanoyl-CDPdiacylglycerol-serine O-phosphatidyltransferase (rxn10229_c0), EC 2.7.8.8
   L-Serine + CDP-1,2-diisopentadecanoylglycerol → CMP + 2 H+ + Diisopentadecanoylphosphatidylserine  (cytosol)
   Genes: SVI_RS09795 and SVI_RS16180

35. isopentadecanoyl-phosphatidylserine decarboxylase (rxn10235_c0), EC 4.1.1.65
   2 H+ + Diisopentadecanoylphosphatidylserine ⇌ CO2 + Diisopentadecanoylphosphatidylethanolamine  (cytosol)
   Genes: SVI_RS02220

36. 2-methylbutanoyl-CoA:[acyl-carrier-protein] transferase (rxn05358_c0), EC 2.3.1.0
   2-Methylbutyryl-CoA + ACP ⇌ CoA + H+ + 2-methylbutyryl-ACP  (cytosol)
   Genes: SVI_RS12065

37. 4-methyl-3-oxo-hexanoyl-ACP:malonyl-[acyl-carrier-protein] C-acyltransferase (decarboxylating) (rxn05359_c0), EC 2.3.1.0
   Malonyl-acyl-carrierprotein- + 2-methylbutyryl-ACP → CO2 + ACP + 4-methyl-3-oxo-hexanoyl-ACP  (cytosol)
   Genes: SVI_RS12070 and SVI_RS07970 and SVI_RS12050

38. 2-methylpropionyl-CoA:[acyl-carrier-protein] transferase (rxn05408_c0), EC 2.3.1.0
   Isobutyryl-CoA + ACP ⇌ CoA + H+ + isobutyryl-ACP  (cytosol)
   Genes: SVI_RS12065

39. 2-methylpropionyl-ACP:malonyl-[acyl-carrier-protein] C-acyltransferase (decarboxylating) (rxn05409_c0), EC 2.3.1.0
   Malonyl-acyl-carrierprotein- + isobutyryl-ACP → CO2 + ACP + 4-methyl-3-oxo-pentanoyl-ACP  (cytosol)
   Genes: SVI_RS12070 and SVI_RS07970 and SVI_RS12050

40. 14-methyl-hexa-decanoyl-ACP:[acyl-carrier-protein] transferase (rxn05452_c0), EC 2.3.1.0
   CoA + 2 H+ + 14-methyl-hexa-decanoyl-ACP ⇌ fa12coa + ACP  (cytosol)
   Genes: SVI_RS12065

41. anteisoheptadecanoyl-1-acylglycerol-3-phosphate O-acyltransferase (rxn10215_c0), EC 2.3.1.51
   fa12coa + 1-anteisoheptadecanoyl-sn-glycerol 3-phosphate → CoA + H+ + 1,2-dianteisoheptadecanoyl-sn-glycerol 3-phosphate  (cytosol)
   Genes: SVI_RS01640 and SVI_RS19855 and SVI_RS18645 and SVI_RS18650

42. anteisoheptadecanoyl-Diacylglycerol kinase (rxn10254_c0), EC 2.7.1.107
   ATP + 1,2-Dianteisoheptadecanoyl-sn-glycerol ⇌ ADP + 1,2-dianteisoheptadecanoyl-sn-glycerol 3-phosphate  (cytosol)
   Genes: SVI_RS12150

43. anteisoheptadecanoyl-phosphatidate cytidylyltransferase (rxn10221_c0), EC 2.7.7.41
   CTP + 1,2-dianteisoheptadecanoyl-sn-glycerol 3-phosphate ⇌ PPi + H+ + CDP-1,2-dianteisoheptadecanoylglycerol  (cytosol)
   Genes: SVI_RS05785

44. anteisoheptadecanoyl-CDPdiacylglycerol-serine O-phosphatidyltransferase (rxn10227_c0), EC 2.7.8.8
   L-Serine + CDP-1,2-dianteisoheptadecanoylglycerol → CMP + 2 H+ + Dianteisoheptadecanoylphosphatidylserine  (cytosol)
   Genes: SVI_RS09795 and SVI_RS16180

45. anteisoheptadecanoyl-phosphatidylserine decarboxylase (rxn10233_c0), EC 4.1.1.65
   2 H+ + Dianteisoheptadecanoylphosphatidylserine ⇌ CO2 + Dianteisoheptadecanoylphosphatidylethanolamine  (cytosol)
   Genes: SVI_RS02220

46. anteisoheptadecanoyl-CDPdiacylglycerol:sn-glycerol-3-phosphate 3-phosphatidyltransferase (rxn10260_c0), EC 2.7.8.5
   Glycerol-3-phosphate + CDP-1,2-dianteisoheptadecanoylglycerol ⇌ CMP + Dianteisoheptadecanoylphosphatidylglycerophosphate  (cytosol)
   Genes: SVI_RS08845

47. anteisoheptadecanoyl-Phosphatidylglycerophosphate phosphohydrolase (rxn10266_c0), EC 3.1.3.27
   H2O + Dianteisoheptadecanoylphosphatidylglycerophosphate → Phosphate + H+ + Dianteisoheptadecanoylphosphatidylglycerol  (cytosol)
   Genes: SVI_RS15080 or (SVI_RS15845 and SVI_RS18220)

48. anteisoheptadecanoyl-glycerol-3-phosphate O-acyltransferase (rxn10206_c0), EC 2.3.1.15
   Glycerol-3-phosphate + fa12coa → CoA + 1-anteisoheptadecanoyl-sn-glycerol 3-phosphate  (cytosol)
   Genes: SVI_RS00905 or (SVI_RS04155 and SVI_RS12075)

49. 12-methyl-tetra-decanoyl-ACP:[acyl-carrier-protein] transferase (rxn05451_c0), EC 2.3.1.0
   CoA + 2 H+ + 12-methyl-tetra-decanoyl-ACP ⇌ fa4coa + ACP  (cytosol)
   Genes: SVI_RS12065

50. anteisopentadecanoyl-glycerol-3-phosphate O-acyltransferase (rxn10209_c0), EC 2.3.1.15
   Glycerol-3-phosphate + fa4coa → CoA + 1-anteisopentadecanoyl-sn-glycerol 3-phosphate  (cytosol)
   Genes: SVI_RS00905 or (SVI_RS04155 and SVI_RS12075)

51. anteisopentadecanoyl-1-acylglycerol-3-phosphate O-acyltransferase (rxn10218_c0), EC 2.3.1.51
   fa4coa + 1-anteisopentadecanoyl-sn-glycerol 3-phosphate → CoA + H+ + 1,2-dianteisopentadecanoyl-sn-glycerol 3-phosphate  (cytosol)
   Genes: SVI_RS01640 and SVI_RS19855 and SVI_RS18645 and SVI_RS18650

52. anteisopentadecanoyl-phosphatidate cytidylyltransferase (rxn10224_c0), EC 2.7.7.41
   CTP + 1,2-dianteisopentadecanoyl-sn-glycerol 3-phosphate ⇌ PPi + H+ + CDP-1,2-dianteisopentadecanoylglycerol  (cytosol)
   Genes: SVI_RS05785

53. anteisopentadecanoyl-CDPdiacylglycerol-serine O-phosphatidyltransferase (rxn10230_c0), EC 2.7.8.8
   L-Serine + CDP-1,2-dianteisopentadecanoylglycerol → CMP + 2 H+ + Dianteisopentadecanoylphosphatidylserine  (cytosol)
   Genes: SVI_RS09795 and SVI_RS16180

54. anteisopentadecanoyl-phosphatidylserine decarboxylase (rxn10236_c0), EC 4.1.1.65
   2 H+ + Dianteisopentadecanoylphosphatidylserine ⇌ CO2 + Dianteisopentadecanoylphosphatidylethanolamine  (cytosol)
   Genes: SVI_RS02220

55. anteisopentadecanoyl-CDPdiacylglycerol:sn-glycerol-3-phosphate 3-phosphatidyltransferase (rxn10263_c0), EC 2.7.8.5
   Glycerol-3-phosphate + CDP-1,2-dianteisopentadecanoylglycerol ⇌ CMP + Dianteisopentadecanoylphosphatidylglycerophosphate  (cytosol)
   Genes: SVI_RS08845

56. anteisopentadecanoyl-Phosphatidylglycerophosphate phosphohydrolase (rxn10269_c0), EC 3.1.3.27
   H2O + Dianteisopentadecanoylphosphatidylglycerophosphate → Phosphate + H+ + Dianteisopentadecanoylphosphatidylglycerol  (cytosol)
   Genes: SVI_RS15080 or (SVI_RS15845 and SVI_RS18220)

57. anteisopentadecanoyl-Diacylglycerol kinase (rxn10257_c0), EC 2.7.1.107
   ATP + 1,2-Dianteisopentadecanoyl-sn-glycerol ⇌ ADP + 1,2-dianteisopentadecanoyl-sn-glycerol 3-phosphate  (cytosol)
   Genes: SVI_RS12150

58. 12-methyl-tridecanoyl-ACP:[acyl-carrier-protein] transferase (rxn05455_c0), EC 2.3.1.0
   CoA + 2 H+ + 12-methyl-tridecanoyl-ACP ⇌ fa1coa + ACP  (cytosol)
   Genes: SVI_RS12065

59. isotetradecanoyl-1-acylglycerol-3-phosphate O-acyltransferase (rxn10216_c0), EC 2.3.1.51
   fa1coa + 1-isotetradecanoyl-sn-glycerol 3-phosphate → CoA + H+ + 1,2-diisotetradecanoyl-sn-glycerol 3-phosphate  (cytosol)
   Genes: SVI_RS19855 and SVI_RS01640 and SVI_RS18645 and SVI_RS18650

60. isotetradecanoyl-phosphatidate cytidylyltransferase (rxn10222_c0), EC 2.7.7.41
   CTP + 1,2-diisotetradecanoyl-sn-glycerol 3-phosphate ⇌ PPi + H+ + CDP-1,2-diisotetradecanoylglycerol  (cytosol)
   Genes: SVI_RS05785

61. isotetradecanoyl-CDPdiacylglycerol-serine O-phosphatidyltransferase (rxn10228_c0), EC 2.7.8.8
   L-Serine + CDP-1,2-diisotetradecanoylglycerol → CMP + 2 H+ + Diisotetradecanoylphosphatidylserine  (cytosol)
   Genes: SVI_RS09795 and SVI_RS16180

62. isotetradecanoyl-phosphatidylserine decarboxylase (rxn10234_c0), EC 4.1.1.65
   2 H+ + Diisotetradecanoylphosphatidylserine ⇌ CO2 + Diisotetradecanoylphosphatidylethanolamine  (cytosol)
   Genes: SVI_RS02220

63. isotetradecanoyl-CDPdiacylglycerol:sn-glycerol-3-phosphate 3-phosphatidyltransferase (rxn10261_c0), EC 2.7.8.5
   Glycerol-3-phosphate + CDP-1,2-diisotetradecanoylglycerol ⇌ CMP + Diisotetradecanoylphosphatidylglycerophosphate  (cytosol)
   Genes: SVI_RS08845

64. isotetradecanoyl-Phosphatidylglycerophosphate phosphohydrolase (rxn10267_c0), EC 3.1.3.27
   H2O + Diisotetradecanoylphosphatidylglycerophosphate → Phosphate + H+ + Diisotetradecanoylphosphatidylglycerol  (cytosol)
   Genes: SVI_RS15080 or (SVI_RS15845 and SVI_RS18220)

65. isotetradecanoyl-Diacylglycerol kinase (rxn10255_c0), EC 2.7.1.107
   ATP + 1,2-Diisotetradecanoyl-sn-glycerol ⇌ ADP + 1,2-diisotetradecanoyl-sn-glycerol 3-phosphate  (cytosol)
   Genes: SVI_RS12150

66. isotetradecanoyl-glycerol-3-phosphate O-acyltransferase (rxn10207_c0), EC 2.3.1.15
   Glycerol-3-phosphate + fa1coa → CoA + 1-isotetradecanoyl-sn-glycerol 3-phosphate  (cytosol)
   Genes: SVI_RS00905 or (SVI_RS04155 and SVI_RS12075)

67. 15-methyl-hexa-decanoyl-ACP:[acyl-carrier-protein] transferase (rxn05454_c0), EC 2.3.1.0
   CoA + 2 H+ + 15-methyl-hexa-decanoyl-ACP ⇌ fa11coa + ACP  (cytosol)
   Genes: SVI_RS12065

68. isoheptadecanoyl-glycerol-3-phosphate O-acyltransferase (rxn10205_c0), EC 2.3.1.15
   Glycerol-3-phosphate + fa11coa → CoA + 1-isoheptadecanoyl-sn-glycerol 3-phosphate  (cytosol)
   Genes: SVI_RS00905 or (SVI_RS04155 and SVI_RS12075)

69. isoheptadecanoyl-1-acylglycerol-3-phosphate O-acyltransferase (rxn10214_c0), EC 2.3.1.51
   fa11coa + 1-isoheptadecanoyl-sn-glycerol 3-phosphate → CoA + H+ + 1,2-diisoheptadecanoyl-sn-glycerol 3-phosphate  (cytosol)
   Genes: SVI_RS01640 and SVI_RS19855 and SVI_RS18645 and SVI_RS18650

70. isoheptadecanoyl-Diacylglycerol kinase (rxn10253_c0), EC 2.7.1.107
   ATP + 1,2-Diisoheptadecanoyl-sn-glycerol ⇌ ADP + 1,2-diisoheptadecanoyl-sn-glycerol 3-phosphate  (cytosol)
   Genes: SVI_RS12150

71. isoheptadecanoyl-phosphatidate cytidylyltransferase (rxn10220_c0), EC 2.7.7.41
   CTP + 1,2-diisoheptadecanoyl-sn-glycerol 3-phosphate ⇌ PPi + H+ + CDP-1,2-diisoheptadecanoylglycerol  (cytosol)
   Genes: SVI_RS05785

72. isoheptadecanoyl-CDPdiacylglycerol-serine O-phosphatidyltransferase (rxn10226_c0), EC 2.7.8.8
   L-Serine + CDP-1,2-diisoheptadecanoylglycerol → CMP + 2 H+ + Diisoheptadecanoylphosphatidylserine  (cytosol)
   Genes: SVI_RS09795 and SVI_RS16180

73. isoheptadecanoyl-phosphatidylserine decarboxylase (rxn10232_c0), EC 4.1.1.65
   2 H+ + Diisoheptadecanoylphosphatidylserine ⇌ CO2 + Diisoheptadecanoylphosphatidylethanolamine  (cytosol)
   Genes: SVI_RS02220

74. isoheptadecanoyl-CDPdiacylglycerol:sn-glycerol-3-phosphate 3-phosphatidyltransferase (rxn10259_c0), EC 2.7.8.5
   Glycerol-3-phosphate + CDP-1,2-diisoheptadecanoylglycerol ⇌ CMP + Diisoheptadecanoylphosphatidylglycerophosphate  (cytosol)
   Genes: SVI_RS08845

75. isoheptadecanoyl-Phosphatidylglycerophosphate phosphohydrolase (rxn10265_c0), EC 3.1.3.27
   H2O + Diisoheptadecanoylphosphatidylglycerophosphate → Phosphate + H+ + Diisoheptadecanoylphosphatidylglycerol  (cytosol)
   Genes: SVI_RS15080 or (SVI_RS15845 and SVI_RS18220)

76. 3-methylbutanoyl-CoA:[acyl-carrier-protein] transferase (rxn05383_c0), EC 2.3.1.0
   Isovaleryl-CoA + ACP ⇌ CoA + H+ + isovaleryl-ACP  (cytosol)
   Genes: SVI_RS12065

77. 3-methylbutanoyl-ACP:malonyl-[acyl-carrier-protein] C-acyltransferase (decarboxylating) (rxn05384_c0), EC 2.3.1.0
   Malonyl-acyl-carrierprotein- + isovaleryl-ACP → CO2 + ACP + 5-methyl-3-oxo-hexanoyl-ACP  (cytosol)
   Genes: SVI_RS12070 and SVI_RS07970 and SVI_RS12050

78. 5-methyl-3-oxo-hexanoyl-ACP:NADP+ oxidoreductase (rxn05385_c0), EC 1.1.1.0
   NADPH + H+ + 5-methyl-3-oxo-hexanoyl-ACP ⇌ NADP + 5-methyl-3-hydroxy-hexanoyl-ACP  (cytosol)
   Genes: SVI_RS12060

79. 5-methyl-3-hydroxy-hexanoyl-ACP hydro-lyase (rxn05386_c0), EC 4.2.1.0
   5-methyl-3-hydroxy-hexanoyl-ACP → H2O + 5-methyl-trans-hex-2-enoyl-ACP  (cytosol)

80. 5-methyl-trans-hex-2-enoyl-ACP:NADP+ oxidoreductase (A-specific) (rxn05387_c0), EC 1.3.1.0
   NADPH + H+ + 5-methyl-trans-hex-2-enoyl-ACP → NADP + 5-methyl-hexanoyl-ACP  (cytosol)

81. 5-methyl-hexanoyl-ACP:malonyl-[acyl-carrier-protein] C-acyltransferase (decarboxylating) (rxn05388_c0), EC 2.3.1.0
   Malonyl-acyl-carrierprotein- + 5-methyl-hexanoyl-ACP → CO2 + ACP + 7-methyl-3-oxo-octanoyl-ACP  (cytosol)
   Genes: SVI_RS12070 and SVI_RS07970 and SVI_RS12050

82. 7-methyl-3-oxo-octanoyl-ACP:NADP+ oxidoreductase (rxn05389_c0), EC 1.1.1.0
   NADPH + H+ + 7-methyl-3-oxo-octanoyl-ACP ⇌ NADP + 7-methyl-3-hydroxy-octanoyl-ACP  (cytosol)
   Genes: SVI_RS12060

83. 7-methyl-3-hydroxy-octanoyl-ACP hydro-lyase (rxn05390_c0), EC 4.2.1.0
   7-methyl-3-hydroxy-octanoyl-ACP → H2O + 7-methyl-trans-oct-2-enoyl-ACP  (cytosol)

84. 7-methyl-trans-oct-2-enoyl-ACP:NADP+ oxidoreductase (A-specific) (rxn05391_c0), EC 1.3.1.0
   NADPH + H+ + 7-methyl-trans-oct-2-enoyl-ACP → NADP + 7-methyl-octanoyl-ACP  (cytosol)

85. 7-methyl-octanoyl-ACP:malonyl-[acyl-carrier-protein] C-acyltransferase (decarboxylating) (rxn05392_c0), EC 2.3.1.0
   Malonyl-acyl-carrierprotein- + 7-methyl-octanoyl-ACP → CO2 + ACP + 9-methyl-3-oxo-decanoyl-ACP  (cytosol)
   Genes: SVI_RS12070 and SVI_RS07970 and SVI_RS12050

86. 9-methyl-3-oxo-decanoyl-ACP:NADP+ oxidoreductase (rxn05393_c0), EC 1.1.1.0
   NADPH + H+ + 9-methyl-3-oxo-decanoyl-ACP ⇌ NADP + 9-methyl-3-hydroxy-decanoyl-ACP  (cytosol)
   Genes: SVI_RS12060

87. 9-methyl-3-hydroxy-decanoyl-ACP hydro-lyase (rxn05394_c0), EC 4.2.1.0
   9-methyl-3-hydroxy-decanoyl-ACP → H2O + 9-methyl-trans-dec-2-enoyl-ACP  (cytosol)

88. 9-methyl-trans-dec-2-enoyl-ACP:NAD+ oxidoreductase (A-specific) (rxn05441_c0), EC 1.3.1.0
   NADH + H+ + 9-methyl-trans-dec-2-enoyl-ACP → NAD + 9-methyl-decanoyl-ACP  (cytosol)

89. 9-methyl-decanoyl-ACP:malonyl-[acyl-carrier-protein] C-acyltransferase (decarboxylating) (rxn05396_c0), EC 2.3.1.0
   Malonyl-acyl-carrierprotein- + 9-methyl-decanoyl-ACP → CO2 + ACP + 11-methyl-3-oxo-dodecanoyl-ACP  (cytosol)
   Genes: SVI_RS12070 and SVI_RS07970 and SVI_RS12050

90. 11-methyl-3-oxo-dodecanoyl-ACP:NADP+ oxidoreductase (rxn05397_c0), EC 1.1.1.0
   NADPH + H+ + 11-methyl-3-oxo-dodecanoyl-ACP ⇌ NADP + 11-methyl-3-hydroxy-dodecanoyl-ACP  (cytosol)
   Genes: SVI_RS12060

91. 11-methyl-3-hydroxy-dodecanoyl-ACP hydro-lyase (rxn05398_c0), EC 4.2.1.0
   11-methyl-3-hydroxy-dodecanoyl-ACP → H2O + 11-methyl-trans-dodec-2-enoyl-ACP  (cytosol)

92. 11-methyl-trans-dodec-2-enoyl-ACP:NAD+ oxidoreductase (A-specific) (rxn05442_c0), EC 1.3.1.0
   NADH + H+ + 11-methyl-trans-dodec-2-enoyl-ACP → NAD + 11-methyl-dodecanoyl-ACP  (cytosol)

93. 11-methyl-dodecanoyl-ACP:malonyl-[acyl-carrier-protein] C-acyltransferase (decarboxylating) (rxn05400_c0), EC 2.3.1.0
   Malonyl-acyl-carrierprotein- + 11-methyl-dodecanoyl-ACP → CO2 + ACP + 13-methyl-3-oxo-tetra-decanoyl-ACP  (cytosol)
   Genes: SVI_RS12070 and SVI_RS07970 and SVI_RS12050

94. 13-methyl-3-oxo-tetra-decanoyl-ACP:NADP+ oxidoreductase (rxn05401_c0), EC 1.1.1.0
   NADPH + H+ + 13-methyl-3-oxo-tetra-decanoyl-ACP ⇌ NADP + 13-methyl-3-hydroxy-tetra-decanoyl-ACP  (cytosol)
   Genes: SVI_RS12060

95. 13-methyl-3-hydroxy-tetra-decanoyl-ACP hydro-lyase (rxn05402_c0), EC 4.2.1.0
   13-methyl-3-hydroxy-tetra-decanoyl-ACP → H2O + 13-methyl-trans-tetra-dec-2-enoyl-ACP  (cytosol)

96. 13-methyl-trans-tetra-dec-2-enoyl-ACP:NAD+ oxidoreductase (A-specific) (rxn05443_c0), EC 1.3.1.0
   NADH + H+ + 13-methyl-trans-tetra-dec-2-enoyl-ACP → NAD + 13-methyl-tetra-decanoyl-ACP  (cytosol)

97. 13-methyl-tetra-decanoyl-ACP:malonyl-[acyl-carrier-protein] C-acyltransferase (decarboxylating) (rxn05404_c0), EC 2.3.1.0
   Malonyl-acyl-carrierprotein- + 13-methyl-tetra-decanoyl-ACP → CO2 + ACP + 15-methyl-3-oxo-hexa-decanoyl-ACP  (cytosol)
   Genes: SVI_RS12070 and SVI_RS07970 and SVI_RS12050